Cardiolipin Biosynthesis CL(16:0/18:1(9Z)/16:0/22:5(7Z,10Z,13Z,16Z,19Z)) (SMP0077406, PW078422)

Organism: Bos taurus
Category: Metabolite Pathway / Metabolic
Propagated by homology from SMP0027209

Description
Cardiolipin (CL) is an important component of the inner mitochondrial membrane where it constitutes about 20% of the total lipid composition. It is essential for the optimal function of numerous enzymes that are involved in mitochondrial energy metabolism. (Wikipedia) Cardiolipin biosynthesis occurs mainly in the mitochondria, but there also exists an alternative synthesis route for CDP-diacylglycerol that takes place in the endoplasmic reticulum. This second route may supplement this pathway. All membrane-localized enzymes are coloured dark green in the image. First, dihydroxyacetone phosphate (or glycerone phosphate) from glycolysis is used by the cytosolic enzyme glycerol-3-phosphate dehydrogenase [NAD(+)] to synthesize sn-glycerol 3-phosphate. Second, the mitochondrial outer membrane enzyme glycerol-3-phosphate acyltransferase esterifies an acyl-group to the sn-1 position of sn-glycerol 3-phosphate to form 1-acyl-sn-glycerol 3-phosphate (lysophosphatidic acid or LPA). Third, the enzyme 1-acyl-sn-glycerol-3-phosphate acyltransferase converts LPA into phosphatidic acid (PA or 1,2-diacyl-sn-glycerol 3-phosphate) by esterifying an acyl-group to the sn-2 position of the glycerol backbone. PA is then transferred to the inner mitochondrial membrane to continue cardiolipin synthesis. Fourth, magnesium-dependent phosphatidate cytidylyltransferase catalyzes the conversion of PA into CDP-diacylglycerol. Fifth, CDP-diacylglycerol--glycerol-3-phosphate 3-phosphatidyltransferase synthesizes phosphatidylglycerophosphate (PGP). Sixth, phosphatidylglycerophosphatase and protein-tyrosine phosphatase dephosphorylates PGP to form phosphatidylglycerol (PG). Last, cardiolipin synthase catalyzes the synthesis of cardiolipin by transferring a phosphatidyl group from a second CDP-diacylglycerol to PG. It requires a divalent metal cation cofactor.

Reactions
1. NADH + Dihydroxyacetone phosphate + Hydrogen Ion => NAD + Glycerol 3-phosphate; enzyme: Glycerol-3-phosphate dehydrogenase [NAD(+)], cytoplasmic (GPD1)
2. Palmityl-CoA + Glycerol 3-phosphate => Coenzyme A + LPA(16:0/0:0); enzyme: Dihydroxyacetone phosphate acyltransferase (GNPAT)
3. Oleoyl-CoA + LPA(16:0/0:0) => Coenzyme A + PA(16:0/18:1(9Z)); enzyme: 1-acyl-sn-glycerol-3-phosphate acyltransferase delta (AGPAT4)
4. Transport: PA(16:0/18:1(9Z)) [Mitochondrial Outer Membrane] => PA(16:0/18:1(9Z)) [Mitochondrial Inner Membrane]
5. PA(16:0/18:1(9Z)) + Cytidine triphosphate => CDP-DG(16:0/18:1(9Z)) + Pyrophosphate; enzyme: Phosphatidate cytidylyltransferase 2 (CDS2); EC 2.7.7.41
6. CDP-DG(16:0/18:1(9Z)) + Glycerol 3-phosphate => Cytidine monophosphate + PGP(16:0/18:1(9Z)); enzyme: CDP-diacylglycerol--glycerol-3-phosphate 3-phosphatidyltransferase, mitochondrial (PGS1); EC 2.7.8.5
7. Water + PGP(16:0/18:1(9Z)) => PG(16:0/18:1(9Z)) + Phosphate; enzyme: Protein tyrosine phosphatase, mitochondrial 1 (PTPMT1)
8. PG(16:0/18:1(9Z)) + CDP-DG(16:0/22:5(7Z,10Z,13Z,16Z,19Z)) => Cytidine monophosphate + CL(16:0/18:1(9Z)/16:0/22:5(7Z,10Z,13Z,16Z,19Z)); enzyme: CRLS1 protein (CRLS1)

Linked pathways
Glycolysis via Dihydroxyacetone phosphate

Proteins
Glycerol-3-phosphate dehydrogenase [NAD(+)], cytoplasmic (GPD1, Q5EA88); Phosphatidate cytidylyltransferase 2 (CDS2, A0JNC1); Dihydroxyacetone phosphate acyltransferase (GNPAT, A4IF87); CDP-diacylglycerol--glycerol-3-phosphate 3-phosphatidyltransferase, mitochondrial (PGS1, Q2KJ28); CRLS1 protein (CRLS1, A5PJS7); Protein tyrosine phosphatase, mitochondrial 1 (PTPMT1, Q2NKZ7); 1-acyl-sn-glycerol-3-phosphate acyltransferase delta (AGPAT4, Q5E9R2)

Metabolites
CDP-DG(16:0/18:1(9Z)); CDP-DG(16:0/22:5(7Z,10Z,13Z,16Z,19Z)); CL(16:0/18:1(9Z)/16:0/22:5(7Z,10Z,13Z,16Z,19Z)); Coenzyme A; Cytidine monophosphate; Cytidine triphosphate; Dihydroxyacetone phosphate; Glycerol 3-phosphate; Hydrogen Ion; LPA(16:0/0:0); NAD; NADH; Oleoyl-CoA; PA(16:0/18:1(9Z)); PG(16:0/18:1(9Z)); PGP(16:0/18:1(9Z)); Palmityl-CoA; Phosphate; Pyrophosphate; Water

References
PMID 22409430, PMID 16305752, PMID 19393038